Pathway: Bacterial secretion system - Prochlorococcus marinus MIT 9313
KEGG pathway pmt03070
Organism: Prochlorococcus marinus MIT 9313 (Prokaryotes > Bacteria > Cyanobacteriota > Prochlorococcus)
Genes are placed on KEGG's reference pathway by orthology. The organism may not use every step.
Class: Environmental Information Processing > Membrane transport

[Genes]
PMT_0076: possible transporter component [K11003]
PMT_0094: possible transporter for efflux [K11003]
PMT_0077: ABC transporter, multi drug efflux family [K11004]
PMT_0617: preprotein translocase subunit [K03072]
PMT_0616: preprotein translocase subunit [K03074]
PMT_2086: putative preprotein translocase, SecE subunit [K03073]
PMT_1447: conserved hypothetical protein [K03075]
PMT_1750: preprotein translocase SecY subunit [K03076]
Putative inner membrane protein (PMT_1371): similar to 60 kDa inner membrane protein family [K03217]
PMT_0083: Preprotein translocase SecA subunit [K03070; EC 7.4.2.8]
PMT_0011: signal recognition particle docking protein FtsY [K03110]
PMT_0349: signal recognition particle protein (SRP54) [K03106; EC 3.6.5.4]
PMT_1836: mttA/Hcf106 family [K03116]
PMT_1320: protein secretion component, Tat family [K03118]
